recon3d_qflux (kemplab/FBA-pipeline): Fatty acid oxidation (part 8 of 8)
Organism: Homo sapiens
1146 reactions and 94 genes.

998. Acetyl Coenzyme A C-Acyltransferase, EC 2.3.1.16, 1.1.1.211
   CoA + 3-Oxononadecanoyl Coenzyme A => Acetyl Coenzyme A + Heptadecanoyl Coenzyme A  (mitochondrion)
   Genes: (ACAA2) or (HADHA) or (HADHB)

999. Medium-Chain Acyl Coenzyme A Dehydrogenase, EC 1.3.8.7, 1.3.8.8, 1.3.8.9, 1.3.99.-
   FAD + Docosenoyl Coenzyme A => FADH2 + Trans,Cis-2,13-Docosadienoyl Coenzyme A  (mitochondrion)
   Genes: (ACAD9) or (ACADL) or (ACADM) or (ACADVL)

1000. Enoyl Coenzyme A Hydratase, EC 4.2.1.17
   H2O + Trans,Cis-2,13-Docosadienoyl Coenzyme A => 3(S)-Hydroxy-13Cis-Docosenoyl Coenzyme A  (mitochondrion)
   Genes: (ECHS1) or (HADHA)

1001. 3-Hydroxyacyl Coenzyme A Dehydrogenase, EC 1.1.1.35, 1.1.1.211
   NAD+ + 3(S)-Hydroxy-13Cis-Docosenoyl Coenzyme A => H+ + NADH + 3-Oxo-13Cis-Docosenoyl Coenzyme A  (mitochondrion)
   Genes: (HSD17B10) or (HADHA) or (HADH)

1002. Acetyl Coenzyme A C-Acyltransferase, EC 2.3.1.16, 1.1.1.211
   CoA + 3-Oxo-13Cis-Docosenoyl Coenzyme A => Acetyl Coenzyme A + 11Z-Eicosenoyl Coenzyme A  (mitochondrion)
   Genes: (ACAA2) or (HADHA) or (HADHB)

1003. Medium-Chain Acyl Coenzyme A Dehydrogenase, EC 1.3.8.7, 1.3.8.8, 1.3.8.9, 1.3.99.-
   FAD + 11Z-Eicosenoyl Coenzyme A => FADH2 + Trans,Cis-2,11-Eicosadienoyl Coenzyme A  (mitochondrion)
   Genes: (ACAD9) or (ACADL) or (ACADM) or (ACADVL)

1004. Enoyl Coenzyme A Hydratase, EC 4.2.1.17
   H2O + Trans,Cis-2,11-Eicosadienoyl Coenzyme A => 3(S)-Hydroxy-11-Cis-Eicosenoyl Coenzyme A  (mitochondrion)
   Genes: (ECHS1) or (HADHA)

1005. 3-Hydroxyacyl Coenzyme A Dehydrogenase, EC 1.1.1.35, 1.1.1.211
   NAD+ + 3(S)-Hydroxy-11-Cis-Eicosenoyl Coenzyme A => H+ + NADH + 3-Oxo-11-Cis-Eicosenoyl Coenzyme A  (mitochondrion)
   Genes: (HSD17B10) or (HADHA) or (HADH)

1006. Acetyl Coenzyme A C-Acyltransferase, EC 2.3.1.16, 1.1.1.211
   CoA + 3-Oxo-11-Cis-Eicosenoyl Coenzyme A => Acetyl Coenzyme A + Octadecenoyl Coenzyme A (N-C18:1 Coenzyme A)  (mitochondrion)
   Genes: (ACAA2) or (HADHA) or (HADHB)

1007. Medium-Chain Acyl Coenzyme A Dehydrogenase, EC 1.3.8.7, 1.3.8.8, 1.3.8.9, 1.3.99.-
   FAD + 13Z-Eicosenoyl Coenzyme A => FADH2 + Trans,Cis-2,13-Eicosadienoyl Coenzyme A  (mitochondrion)
   Genes: (ACAD9) or (ACADL) or (ACADM) or (ACADVL)

1008. Enoyl Coenzyme A Hydratase, EC 4.2.1.17
   H2O + Trans,Cis-2,13-Eicosadienoyl Coenzyme A => 3(S)-Hydroxy-13-Cis-Eicosenoyl Coenzyme A  (mitochondrion)
   Genes: (ECHS1) or (HADHA)

1009. 3-Hydroxyacyl Coenzyme A Dehydrogenase, EC 1.1.1.35, 1.1.1.211
   NAD+ + 3(S)-Hydroxy-13-Cis-Eicosenoyl Coenzyme A => H+ + NADH + 3-Oxo-13-Cis-Eicosenoyl Coenzyme A  (mitochondrion)
   Genes: (HSD17B10) or (HADHA) or (HADH)

1010. Acetyl Coenzyme A C-Acyltransferase, EC 2.3.1.16, 1.1.1.211
   CoA + 3-Oxo-13-Cis-Eicosenoyl Coenzyme A => Acetyl Coenzyme A + 11Z-Octadecenoyl Coenzyme A  (mitochondrion)
   Genes: (ACAA2) or (HADHA) or (HADHB)

1011. Medium-Chain Acyl Coenzyme A Dehydrogenase, EC 1.3.8.7, 1.3.8.8, 1.3.8.9, 1.3.99.-
   FAD + 11Z-Octadecenoyl Coenzyme A => FADH2 + Trans,Cis-Octadeca-2,11-Dienoyl Coenzyme A  (mitochondrion)
   Genes: (ACAD9) or (ACADL) or (ACADM) or (ACADVL)

1012. Enoyl Coenzyme A Hydratase, EC 4.2.1.17
   H2O + Trans,Cis-Octadeca-2,11-Dienoyl Coenzyme A => (S)-3-Hydroxy-11-Cis-Octadecenoyl Coenzyme A  (mitochondrion)
   Genes: (ECHS1) or (HADHA)

1013. 3-Hydroxyacyl Coenzyme A Dehydrogenase, EC 1.1.1.35, 1.1.1.211
   NAD+ + (S)-3-Hydroxy-11-Cis-Octadecenoyl Coenzyme A => H+ + NADH + 3-Oxo-11-Cis-Octadecenoyl Coenzyme A  (mitochondrion)
   Genes: (HSD17B10) or (HADHA) or (HADH)

1014. Acetyl Coenzyme A C-Acyltransferase, EC 2.3.1.16, 1.1.1.211
   CoA + 3-Oxo-11-Cis-Octadecenoyl Coenzyme A => Acetyl Coenzyme A + Palmitoleyl Coenzyme A  (mitochondrion)
   Genes: (ACAA2) or (HADHA) or (HADHB)

1015. Acyl Coenzyme A Oxidase, EC 1.3.3.6
   Oxygen + 17Z-Hexacosenoyl Coenzyme A => Hydrogen Peroxide + Trans,Cis-2,17-Hexacosadienoyl Coenzyme A  (peroxisome)
   Genes: (ACOX1) or (ACOX3)

1016. Enoyl Coenzyme A Hydratase, EC 4.2.1.17
   H2O + Trans,Cis-2,17-Hexacosadienoyl Coenzyme A => 3(S)-Hydroxy-Hexacosenoyl Coenzyme A  (peroxisome)
   Genes: EHHADH

1017. 3-Hydroxyacyl Coenzyme A Dehydrogenase, EC 1.1.1.35, 1.1.1.211
   NAD+ + 3(S)-Hydroxy-Hexacosenoyl Coenzyme A => H+ + NADH + 3-Oxo-Hexacosenoyl Coenzyme A  (peroxisome)
   Genes: (EHHADH) or (HSD17B4)

1018. Acetyl Coenzyme A C-Acyltransferase, EC 2.3.1.16
   CoA + 3-Oxo-Hexacosenoyl Coenzyme A => Acetyl Coenzyme A + Cis-15-Tetracosenoyl Coenzyme A  (peroxisome)
   Genes: (ACAA1) or (MYO5B)

1019. Beta Oxidation of Long Chain Fatty Acid, EC 4.2.1.74
   3 NAD+ + 3 CoA + 3 Oxygen + 3 H2O + Cis-15-Tetracosenoyl Coenzyme A => 3 H+ + 3 NADH + 3 Acetyl Coenzyme A + 3 Hydrogen Peroxide + Octadecenoyl Coenzyme A (N-C18:1 Coenzyme A)  (peroxisome)
   Genes: (ACAA1) and (ACOX1) and ((EHHADH) or (HSD17B4))
   Note: peroxisomal (very long chain FA) - in peroxisome, no fad, 1ste set of beta-ox is by acyl-coa oxidase (passes electrons directly to o2 -> h2o2) c24:1 -> c18:1 - 3 rounds beta-ox 4 step FAO lumped also includes EC 1.1.1.35, 1.1.1.211, 1.3.3.6, 4.2.1.17, 4.2.1.74 NJ

1020. Acyl Coenzyme A Oxidase, EC 1.3.3.6
   Oxygen + Octadecenoyl Coenzyme A (N-C18:1 Coenzyme A) => Hydrogen Peroxide + Trans,Cis-Octadeca-2,9-Dienoyl Coenzyme A  (peroxisome)
   Genes: (ACOX1) or (ACOX3)

1021. Enoyl Coenzyme A Hydratase, EC 4.2.1.17
   H2O + Trans,Cis-Octadeca-2,9-Dienoyl Coenzyme A => (S)-3-Hydroxyoleyleoyl Coenzyme A  (peroxisome)
   Genes: EHHADH

1022. 3-Hydroxyacyl Coenzyme A Dehydrogenase, EC 1.1.1.35, 1.1.1.211
   NAD+ + (S)-3-Hydroxyoleyleoyl Coenzyme A => H+ + NADH + 3-Oxooleoyl Coenzyme A  (peroxisome)
   Genes: (EHHADH) or (HSD17B4)

1023. Acetyl Coenzyme A C-Acyltransferase, EC 2.3.1.16
   CoA + 3-Oxooleoyl Coenzyme A => Acetyl Coenzyme A + 7Z-Hexadecenoyl Coenzyme A  (peroxisome)
   Genes: (ACAA1) or (MYO5B)

1024. Acyl Coenzyme A Oxidase, EC 1.3.3.6
   Oxygen + 7Z-Hexadecenoyl Coenzyme A => Hydrogen Peroxide + Trans,Cis-Hexadeca-2,7-Dienoyl Coenzyme A  (peroxisome)
   Genes: (ACOX1) or (ACOX3)

1025. Enoyl Coenzyme A Hydratase, EC 4.2.1.17
   H2O + Trans,Cis-Hexadeca-2,7-Dienoyl Coenzyme A => (S)-3-Hydroxy-7-Hexadecenoyl Coenzyme A  (peroxisome)
   Genes: EHHADH

1026. 3-Hydroxyacyl Coenzyme A Dehydrogenase, EC 1.1.1.35, 1.1.1.211
   NAD+ + (S)-3-Hydroxy-7-Hexadecenoyl Coenzyme A => H+ + NADH + 3-Oxo-7-Hexadecenoyl Coenzyme A  (peroxisome)
   Genes: (EHHADH) or (HSD17B4)

1027. Acetyl Coenzyme A C-Acyltransferase, EC 2.3.1.16
   CoA + 3-Oxo-7-Hexadecenoyl Coenzyme A => Acetyl Coenzyme A + 5Z-Tetradecenoyl Coenzyme A  (peroxisome)
   Genes: (ACAA1) or (MYO5B)

1028. Acyl Coenzyme A Oxidase, EC 1.3.3.6
   Oxygen + 5Z-Tetradecenoyl Coenzyme A => Hydrogen Peroxide + Trans,Cis-Myristo-2,5-Dienoyl Coenzyme A  (peroxisome)
   Genes: (ACOX1) or (ACOX3)

1029. Enoyl Coenzyme A Hydratase, EC 4.2.1.17
   H2O + Trans,Cis-Myristo-2,5-Dienoyl Coenzyme A => Cis-(3S)-Hydroxytetradec-5-Enoyl Coenzyme A  (peroxisome)
   Genes: EHHADH

1030. 3-Hydroxyacyl Coenzyme A Dehydrogenase, EC 1.1.1.35, 1.1.1.211
   NAD+ + Cis-(3S)-Hydroxytetradec-5-Enoyl Coenzyme A => H+ + NADH + 3-Oxomyrist-5-Enoyl Coenzyme A  (peroxisome)
   Genes: (EHHADH) or (HSD17B4)

1031. Acetyl Coenzyme A C-Acyltransferase, EC 2.3.1.16
   CoA + 3-Oxomyrist-5-Enoyl Coenzyme A => Acetyl Coenzyme A + Cis-Dodec-3-Enoyl Coenzyme A  (peroxisome)
   Genes: (ACAA1) or (MYO5B)

1032. Isomerization (C12:1), Peroxisomal
   Cis-Dodec-3-Enoyl Coenzyme A => Trans-Dodec-2-Enoyl Coenzyme A  (peroxisome)
   Genes: (ECI2) or (EHHADH)

1033. Fatty Acid Beta Oxidation (C24:1->C22:1), Peroxisomal
   NAD+ + CoA + Oxygen + H2O + Cis-15-Tetracosenoyl Coenzyme A => H+ + NADH + Acetyl Coenzyme A + Hydrogen Peroxide + 13-Docosenoyl Coenzyme A  (peroxisome)
   Genes: (EHHADH) and (ACAA1) and (HSD17B4) and (ACOX1)
   Note: one cycle of peroxisomal beta oxidation

1034. Fatty Acid Beta Oxidation (C22:1->C20:1), Peroxisomal
   NAD+ + CoA + Oxygen + H2O + 13-Docosenoyl Coenzyme A => H+ + NADH + Acetyl Coenzyme A + Hydrogen Peroxide + 11-Eicosenoyl Coenzyme A  (peroxisome)
   Genes: (EHHADH) and (ACAA1) and (HSD17B4) and (ACOX1)
   Note: one cycle of peroxisomal beta oxidation

1035. Fatty Acid Beta Xoidation (C20:1->C18:1), Peroxisomal
   NAD+ + CoA + Oxygen + H2O + 11-Eicosenoyl Coenzyme A => H+ + NADH + Acetyl Coenzyme A + Hydrogen Peroxide + 9-Octadecenoyl Coenzyme A  (peroxisome)
   Genes: (EHHADH) and (ACAA1) and (HSD17B4) and (ACOX1)
   Note: one cycle of peroxisomal beta oxidation

1036. Fatty Acid Beta Xoidation (C18:1->C16:1), Peroxisomal
   NAD+ + CoA + Oxygen + H2O + 9-Octadecenoyl Coenzyme A => H+ + NADH + Acetyl Coenzyme A + Hydrogen Peroxide + 7-Hexadecenoyl Coenzyme A  (peroxisome)
   Genes: (EHHADH) and (ACAA1) and (HSD17B4) and (ACOX1)

1037. Fatty Acid Beta Xoidation (C16:1->C14:1), Peroxisomal
   NAD+ + CoA + Oxygen + H2O + 7-Hexadecenoyl Coenzyme A => H+ + NADH + Acetyl Coenzyme A + Hydrogen Peroxide + 5-Tetradecenoyl Coenzyme A  (peroxisome)
   Genes: (EHHADH) and (ACAA1) and (HSD17B4) and (ACOX1)

1038. Fatty Acid Beta Xoidation (C14:1->C12:1), Peroxisomal
   NAD+ + CoA + Oxygen + H2O + 5-Tetradecenoyl Coenzyme A => H+ + NADH + Acetyl Coenzyme A + Hydrogen Peroxide + Cis-Dodec-3-Enoyl Coenzyme A  (peroxisome)
   Genes: (EHHADH) and (ACAA1) and (HSD17B4) and (ACOX1)

1039. Acyl Coenzyme A Oxidase, EC 1.3.3.6
   Oxygen + Cis-15-Tetracosenoyl Coenzyme A => Hydrogen Peroxide + Trans,Cis-2,15-Tetracosadienoyl Coenzyme A  (peroxisome)
   Genes: (ACOX1) or (ACOX3)

1040. Enoyl Coenzyme A Hydratase, EC 4.2.1.17
   H2O + Trans,Cis-2,15-Tetracosadienoyl Coenzyme A => 3(S)-Hydroxy-Cis-15-Tetracosaenoyl Coenzyme A  (peroxisome)
   Genes: EHHADH

1041. 3-Hydroxyacyl Coenzyme A Dehydrogenase, EC 1.1.1.35, 1.1.1.211
   NAD+ + 3(S)-Hydroxy-Cis-15-Tetracosaenoyl Coenzyme A => H+ + NADH + 3-Oxo-Cis-15-Tetracosaenoyl Coenzyme A  (peroxisome)
   Genes: (EHHADH) or (HSD17B4)

1042. Acetyl Coenzyme A C-Acyltransferase, EC 2.3.1.16
   CoA + 3-Oxo-Cis-15-Tetracosaenoyl Coenzyme A => Acetyl Coenzyme A + Docosenoyl Coenzyme A  (peroxisome)
   Genes: (ACAA1) or (MYO5B)

1043. Acyl Coenzyme A Oxidase, EC 1.3.3.6
   Oxygen + Docosenoyl Coenzyme A => Hydrogen Peroxide + Trans,Cis-2,13-Docosadienoyl Coenzyme A  (peroxisome)
   Genes: (ACOX1) or (ACOX3)

1044. Enoyl Coenzyme A Hydratase, EC 4.2.1.17
   H2O + Trans,Cis-2,13-Docosadienoyl Coenzyme A => 3(S)-Hydroxy-13Cis-Docosenoyl Coenzyme A  (peroxisome)
   Genes: EHHADH

1045. 3-Hydroxyacyl Coenzyme A Dehydrogenase, EC 1.1.1.35, 1.1.1.211
   NAD+ + 3(S)-Hydroxy-13Cis-Docosenoyl Coenzyme A => H+ + NADH + 3-Oxo-13Cis-Docosenoyl Coenzyme A  (peroxisome)
   Genes: (EHHADH) or (HSD17B4)

1046. Acetyl Coenzyme A C-Acyltransferase, EC 2.3.1.16
   CoA + 3-Oxo-13Cis-Docosenoyl Coenzyme A => Acetyl Coenzyme A + 11Z-Eicosenoyl Coenzyme A  (peroxisome)
   Genes: (ACAA1) or (MYO5B)

1047. Acyl Coenzyme A Oxidase, EC 1.3.3.6
   Oxygen + 11Z-Eicosenoyl Coenzyme A => Hydrogen Peroxide + Trans,Cis-2,11-Eicosadienoyl Coenzyme A  (peroxisome)
   Genes: (ACOX1) or (ACOX3)

1048. Enoyl Coenzyme A Hydratase, EC 4.2.1.17
   H2O + Trans,Cis-2,11-Eicosadienoyl Coenzyme A => 3(S)-Hydroxy-11-Cis-Eicosenoyl Coenzyme A  (peroxisome)
   Genes: EHHADH

1049. 3-Hydroxyacyl Coenzyme A Dehydrogenase, EC 1.1.1.35, 1.1.1.211
   NAD+ + 3(S)-Hydroxy-11-Cis-Eicosenoyl Coenzyme A => H+ + NADH + 3-Oxo-11-Cis-Eicosenoyl Coenzyme A  (peroxisome)
   Genes: (EHHADH) or (HSD17B4)

1050. Acetyl Coenzyme A C-Acyltransferase, EC 2.3.1.16
   CoA + 3-Oxo-11-Cis-Eicosenoyl Coenzyme A => Acetyl Coenzyme A + Octadecenoyl Coenzyme A (N-C18:1 Coenzyme A)  (peroxisome)
   Genes: (ACAA1) or (MYO5B)

1051. Acyl Coenzyme A Oxidase, EC 1.3.3.6
   Oxygen + 13Z-Eicosenoyl Coenzyme A => Hydrogen Peroxide + Trans,Cis-2,13-Eicosadienoyl Coenzyme A  (peroxisome)
   Genes: (ACOX1) or (ACOX3)

1052. Enoyl Coenzyme A Hydratase, EC 4.2.1.17
   H2O + Trans,Cis-2,13-Eicosadienoyl Coenzyme A => 3(S)-Hydroxy-13-Cis-Eicosenoyl Coenzyme A  (peroxisome)
   Genes: EHHADH

1053. 3-Hydroxyacyl Coenzyme A Dehydrogenase, EC 1.1.1.35, 1.1.1.211
   NAD+ + 3(S)-Hydroxy-13-Cis-Eicosenoyl Coenzyme A => H+ + NADH + 3-Oxo-13-Cis-Eicosenoyl Coenzyme A  (peroxisome)
   Genes: (EHHADH) or (HSD17B4)

1054. Acetyl Coenzyme A C-Acyltransferase, EC 2.3.1.16
   CoA + 3-Oxo-13-Cis-Eicosenoyl Coenzyme A => Acetyl Coenzyme A + 11Z-Octadecenoyl Coenzyme A  (peroxisome)
   Genes: (ACAA1) or (MYO5B)

1055. Acyl Coenzyme A Oxidase, EC 1.3.3.6
   Oxygen + 11Z-Octadecenoyl Coenzyme A => Hydrogen Peroxide + Trans,Cis-Octadeca-2,11-Dienoyl Coenzyme A  (peroxisome)
   Genes: (ACOX1) or (ACOX3)

1056. Enoyl Coenzyme A Hydratase, EC 4.2.1.17
   H2O + Trans,Cis-Octadeca-2,11-Dienoyl Coenzyme A => (S)-3-Hydroxy-11-Cis-Octadecenoyl Coenzyme A  (peroxisome)
   Genes: EHHADH

1057. 3-Hydroxyacyl Coenzyme A Dehydrogenase, EC 1.1.1.35, 1.1.1.211
   NAD+ + (S)-3-Hydroxy-11-Cis-Octadecenoyl Coenzyme A => H+ + NADH + 3-Oxo-11-Cis-Octadecenoyl Coenzyme A  (peroxisome)
   Genes: (EHHADH) or (HSD17B4)

1058. Acetyl Coenzyme A C-Acyltransferase, EC 2.3.1.16
   CoA + 3-Oxo-11-Cis-Octadecenoyl Coenzyme A => Acetyl Coenzyme A + Palmitoleyl Coenzyme A  (peroxisome)
   Genes: (ACAA1) or (MYO5B)

1059. HMR 3396, EC 1.1.1.35, 1.1.1.211
   7 H2O + 7 NAD+ + 7 CoA + 6 FAD + 10Z-Heptadecenoyl Coenzyme A => 7 H+ + 7 NADH + 7 Acetyl Coenzyme A + Propanoyl Coenzyme A + 6 FADH2  (mitochondrion)

1060. HMR 3397, EC 2.3.1.16
   7 H2O + 7 NAD+ + 7 CoA + 6 FAD + 9Z-Heptadecenoyl Coenzyme A => 7 H+ + 7 NADH + 7 Acetyl Coenzyme A + Propanoyl Coenzyme A + 6 FADH2  (mitochondrion)

1061. Enoyl Coenzyme A Hydratase, EC 4.2.1.17, 1.1.1.35, 1.1.1.211, 1.3.8.7, 1.3.8.8, 1.3.8.9, 2.3.1.16
   6 H2O + 6 NAD+ + 6 CoA + 5 FAD + 9E-Tetradecenoyl Coenzyme A => 6 H+ + 6 NADH + 7 Acetyl Coenzyme A + 5 FADH2  (mitochondrion)
   Genes: (ACAA2) or (ECHS1) or (ACAD9) or (ACAA1) or (HSD17B10) or (HADHA) or (HADHB) or (HADH) or (ACADL) or (ACADM) or (ACADVL)

1062. Enoyl Coenzyme A Hydratase, EC 4.2.1.17, 1.1.1.35, 1.1.1.211, 1.3.8.7, 1.3.8.8, 1.3.8.9, 2.3.1.16
   8 H2O + 8 NAD+ + 8 CoA + 7 FAD + 13Z-Octadecenoyl Coenzyme A => 8 H+ + 8 NADH + 9 Acetyl Coenzyme A + 7 FADH2  (mitochondrion)
   Genes: (ACAA2) or (ECHS1) or (ACAD9) or (ACAA1) or (HSD17B10) or (HADHA) or (HADHB) or (HADH) or (ACADL) or (ACADM) or (ACADVL)

1063. Enoyl Coenzyme A Hydratase, EC 4.2.1.17, 1.1.1.35, 1.1.1.211, 1.3.8.7, 1.3.8.8, 1.3.8.9, 2.3.1.16
   8 H2O + 8 NAD+ + 8 CoA + 7 FAD + 9E-Octadecenoic Acid => 8 H+ + 8 NADH + 9 Acetyl Coenzyme A + 7 FADH2  (mitochondrion)
   Genes: (ACAA2) or (ECHS1) or (ACAD9) or (ACAA1) or (HSD17B10) or (HADHA) or (HADHB) or (HADH) or (ACADL) or (ACADM) or (ACADVL)

1064. Enoyl Coenzyme A Hydratase, EC 4.2.1.17, 1.1.1.35, 1.1.1.211, 1.3.8.7, 1.3.8.8, 1.3.8.9, 2.3.1.16
   8 H2O + 8 NAD+ + 8 CoA + 7 FAD + 7Z-Octadecenoyl Coenzyme A => 8 H+ + 8 NADH + 9 Acetyl Coenzyme A + 7 FADH2  (mitochondrion)
   Genes: (ACAA2) or (ECHS1) or (ACAD9) or (ACAA1) or (HSD17B10) or (HADHA) or (HADHB) or (HADH) or (ACADL) or (ACADM) or (ACADVL)

1065. Enoyl Coenzyme A Hydratase, EC 4.2.1.17, 1.1.1.35, 1.1.1.211, 1.3.8.7, 1.3.8.8, 1.3.8.9, 2.3.1.16
   9 H2O + 9 NAD+ + 9 CoA + 8 FAD + 9Z-Eicosenoyl Coenzyme A => 9 H+ + 9 NADH + 10 Acetyl Coenzyme A + 8 FADH2  (mitochondrion)
   Genes: (ACAA2) or (ECHS1) or (ACAD9) or (ACAA1) or (HSD17B10) or (HADHA) or (HADHB) or (HADH) or (ACADL) or (ACADM) or (ACADVL)

1066. Enoyl Coenzyme A Hydratase, EC 4.2.1.17, 1.1.1.35, 1.1.1.211, 1.3.8.7, 1.3.8.8, 1.3.8.9, 2.3.1.16
   9 H2O + 9 NAD+ + 9 CoA + 7 FAD + 8Z,11Z-Eicosadienoyl Coenzyme A => 9 H+ + 9 NADH + 10 Acetyl Coenzyme A + 7 FADH2  (mitochondrion)
   Genes: (ACAA2) or (ECHS1) or (ACAD9) or (ACAA1) or (HSD17B10) or (HADHA) or (HADHB) or (HADH) or (ACADL) or (ACADM) or (ACADVL)

1067. Enoyl Coenzyme A Hydratase, EC 4.2.1.17, 1.1.1.35, 1.1.1.211, 1.3.8.7, 1.3.8.8, 1.3.8.9, 2.3.1.16
   9 H2O + 9 NAD+ + 9 CoA + 6 FAD + 5Z,8Z,11Z-Eicosatrienoyl Coenzyme A => 9 H+ + 9 NADH + 10 Acetyl Coenzyme A + 6 FADH2  (mitochondrion)
   Genes: (ACAA2) or (ECHS1) or (ACAD9) or (ACAA1) or (HSD17B10) or (HADHA) or (HADHB) or (HADH) or (ACADL) or (ACADM) or (ACADVL)

1068. Enoyl Coenzyme A Hydratase, EC 4.2.1.17, 1.1.1.35, 1.1.1.211, 1.3.8.7, 1.3.8.8, 1.3.8.9, 2.3.1.16
   10 H2O + 10 NAD+ + 10 CoA + 9 FAD + 11Z-Docosenoyl Coenzyme A => 10 H+ + 10 NADH + 11 Acetyl Coenzyme A + 9 FADH2  (mitochondrion)
   Genes: (ACAA2) or (ECHS1) or (ACAD9) or (ACAA1) or (HSD17B10) or (HADHA) or (HADHB) or (HADH) or (ACADL) or (ACADM) or (ACADVL)

1069. Enoyl Coenzyme A Hydratase, EC 4.2.1.17, 1.1.1.35, 1.1.1.211, 1.3.8.7, 1.3.8.8, 1.3.8.9, 2.3.1.16
   9 H2O + 9 NAD+ + 9 CoA + 7 FAD + (11Z,14Z)-Icosadienoyl Coenzyme A => 9 H+ + 9 NADH + 10 Acetyl Coenzyme A + 7 FADH2  (mitochondrion)
   Genes: (ACAA2) or (ECHS1) or (ACAD9) or (ACAA1) or (HSD17B10) or (HADHA) or (HADHB) or (HADH) or (ACADL) or (ACADM) or (ACADVL)

1070. Enoyl Coenzyme A Hydratase, EC 4.2.1.17, 1.1.1.35, 1.1.1.211, 1.3.8.7, 1.3.8.8, 1.3.8.9, 2.3.1.16
   10 H2O + 10 NAD+ + 10 CoA + 8 FAD + 13Z,16Z-Docosadienoyl Coenzyme A => 10 H+ + 10 NADH + 11 Acetyl Coenzyme A + 8 FADH2  (mitochondrion)
   Genes: (ACAA2) or (ECHS1) or (ACAD9) or (ACAA1) or (HSD17B10) or (HADHA) or (HADHB) or (HADH) or (ACADL) or (ACADM) or (ACADVL)

1071. Enoyl Coenzyme A Hydratase, EC 4.2.1.17, 1.1.1.35, 1.1.1.211, 1.3.8.7, 1.3.8.8, 1.3.8.9, 2.3.1.16
   10 H2O + 10 NAD+ + 10 CoA + 7 FAD + 10Z,13Z,16Z-Docosatrienoyl Coenzyme A => 10 H+ + 10 NADH + 11 Acetyl Coenzyme A + 7 FADH2  (mitochondrion)
   Genes: (ACAA2) or (ECHS1) or (ACAD9) or (ACAA1) or (HSD17B10) or (HADHA) or (HADHB) or (HADH) or (ACADL) or (ACADM) or (ACADVL)

1072. Enoyl Coenzyme A Hydratase, EC 4.2.1.17, 1.1.1.35, 1.1.1.211, 1.3.8.7, 1.3.8.8, 1.3.8.9, 2.3.1.16
   9 H2O + 9 NAD+ + 9 CoA + 6 FAD + 11Z,14Z,17Z-Eicosatrienoyl Coenzyme A => 9 H+ + 9 NADH + 10 Acetyl Coenzyme A + 6 FADH2  (mitochondrion)
   Genes: (ACAA2) or (ECHS1) or (ACAD9) or (ACAA1) or (HSD17B10) or (HADHA) or (HADHB) or (HADH) or (ACADL) or (ACADM) or (ACADVL)

1073. Enoyl Coenzyme A Hydratase, EC 4.2.1.17, 1.1.1.35, 1.1.1.211, 1.3.8.7, 1.3.8.8, 1.3.8.9, 2.3.1.16
   10 H2O + 10 NAD+ + 10 CoA + 7 FAD + 13Z,16Z,19Z-Docosatrienoyl Coenzyme A => 10 H+ + 10 NADH + 11 Acetyl Coenzyme A + 7 FADH2  (mitochondrion)
   Genes: (ACAA2) or (ECHS1) or (ACAD9) or (ACAA1) or (HSD17B10) or (HADHA) or (HADHB) or (HADH) or (ACADL) or (ACADM) or (ACADVL)

1074. Enoyl Coenzyme A Hydratase, EC 4.2.1.17, 1.1.1.35, 1.1.1.211, 1.3.8.7, 1.3.8.8, 1.3.8.9, 2.3.1.16
   10 H2O + 10 NAD+ + 10 CoA + 6 FAD + 10Z,13Z,16Z,19Z-Docosatetraenoyl Coenzyme A => 10 H+ + 10 NADH + 11 Acetyl Coenzyme A + 6 FADH2  (mitochondrion)
   Genes: (ACAA2) or (ECHS1) or (ACAD9) or (ACAA1) or (HSD17B10) or (HADHA) or (HADHB) or (HADH) or (ACADL) or (ACADM) or (ACADVL)

1075. Acetyl Coenzyme A C-Acyltransferase, EC 2.3.1.16, 1.1.1.211
   CoA + 3-Oxomyrist-7-Enoyl Coenzyme A => Acetyl Coenzyme A + Cis-Laur-5-Enoyl Coenzyme A  (mitochondrion)
   Genes: (ACAA2) or (HADHA) or (HADHB)

1076. Acetyl Coenzyme A C-Acyltransferase, EC 2.3.1.16, 1.1.1.211
   CoA + 3-Oxopalmitoleoyl Coenzyme A => Acetyl Coenzyme A + Cis-Myrist-7-Enoyl Coenzyme A  (mitochondrion)
   Genes: (ACAA2) or (HADHA) or (HADHB)

1077. Medium-Chain Acyl Coenzyme A Dehydrogenase, EC 1.3.8.7, 1.3.8.8, 1.3.8.9, 1.3.99.-
   FAD + Cis-Myrist-7-Enoyl Coenzyme A => FADH2 + Trans,Cis-Myristo-2,7-Dienoyl Coenzyme A  (mitochondrion)
   Genes: (ACAD9) or (ACADL) or (ACADM) or (ACADVL)

1078. Electron Transfer Flavoprotein
   FADH2 + Electron Transfer Flavoprotein Oxidized => FAD + Electron Transfer Flavoprotein Reduced  (mitochondrion)
   Genes: (ETFA) and (ETFB)
   Note: TV (5/4/05) Voet p.571

1079. Electron Transfer Flavoprotein-Ubiquinone Oxidoreductase, EC 1.5.5.1
   Ubiquinone-10 + Electron Transfer Flavoprotein Reduced => Ubiquinol-10 + Electron Transfer Flavoprotein Oxidized  (mitochondrion)
   Genes: ETFDH
   Note: TV Ruzicka F, JBC, 1977

1080. Fatty-Acid- Coenzyme A Ligase, EC 6.2.1.3
   ATP + CoA + Pentadecanoic Acid <=> AMP + Diphosphate + Pentadecanoyl Coenzyme A  (cytosol)
   Genes: (ACSL1) or (ACSL3) or (ACSL4)

1081. Palmitoyl Coenzyme A Hydrolase, EC 3.1.2.2
   H2O + Pentadecanoyl Coenzyme A => H+ + CoA + Pentadecanoic Acid  (cytosol)
   Genes: (ACOT2) or (ACOT7) or (ACOT4) or (LOC344967) or (BAAT) or (ACOT1) or (ACOT6)

1082. Fatty-Acid- Coenzyme A Ligase, EC 6.2.1.3
   ATP + CoA + Margaric Acid <=> AMP + Diphosphate + Heptadecanoyl Coenzyme A  (cytosol)
   Genes: (ACSL1) or (ACSL3) or (ACSL4)

1083. Palmitoyl Coenzyme A Hydrolase, EC 3.1.2.2
   H2O + Heptadecanoyl Coenzyme A => H+ + CoA + Margaric Acid  (cytosol)
   Genes: (ACOT2) or (ACOT7) or (ACOT4) or (LOC344967) or (BAAT) or (ACOT1) or (ACOT6)

1084. Fatty-Acid- Coenzyme A Ligase, EC 6.2.1.3
   ATP + CoA + Gamma-Linolenate <=> AMP + Diphosphate + Gamma-Linolenoyl Coenzyme A  (cytosol)
   Genes: (ACSL1) or (ACSL3) or (ACSL4) or (ACSL6) or (ACSL5) or (ACSBG2)

1085. RE3103, EC 1.13.11.31
   H+ + Gamma-Linolenoyl Coenzyme A + Malonyl Coenzyme A => CO2 + CoA + 3-Oxo-Dihomo-Gama-Linolenoyl Coenzyme A  (cytosol)
   Genes: (ELOVL2) or (ELOVL5) or (ELOVL4) or (ELOVL6)

1086. Palmitoyl Coenzyme A Hydrolase, EC 3.1.2.2
   H2O + Gamma-Linolenoyl Coenzyme A => H+ + CoA + Gamma-Linolenate  (cytosol)
   Genes: (ACOT2) or (ACOT7) or (ACOT4) or (LOC344967) or (BAAT) or (ACOT1) or (ACOT6)

1087. Fatty-Acid- Coenzyme A Ligase, EC 6.2.1.3
   ATP + CoA + Stearidonic Acid C18:4, N-3 <=> AMP + Diphosphate + Stearidonoyl Coenzyme A  (cytosol)
   Genes: ACSL1

1088. RE3110, EC 3.3.2.9
   H+ + Stearidonoyl Coenzyme A + Malonyl Coenzyme A => CO2 + CoA + 3-Keto-Eicosa-8,11,14,17-All-Cis-Tetraenoyl Coenzyme A  (cytosol)
   Genes: (ELOVL2) or (ELOVL5) or (ELOVL4) or (ELOVL6)

1089. RE3112, EC 1.13.11.34
   H+ + NADPH + 3-Keto-Eicosa-8,11,14,17-All-Cis-Tetraenoyl Coenzyme A <=> NADP+ + 3(S)-Hydroxy-All-Cis-8,11,14,17-Eicosatetraenoyl Coenzyme A  (cytosol)

1090. RE3113, EC 1.2.1.36
   3(S)-Hydroxy-All-Cis-8,11,14,17-Eicosatetraenoyl Coenzyme A <=> H2O + Eicosa-2E,8Z,11Z,14Z,17Z-Pentaenoyl Coenzyme A  (cytosol)

1091. RE3106, EC 3.3.2.9
   H+ + NADPH + Eicosa-2E,8Z,11Z,14Z,17Z-Pentaenoyl Coenzyme A <=> NADP+ + (8Z,11Z,14Z,17Z)-Eicosatetraenoyl Coenzyme A  (cytosol)

1092. Fatty-Acid- Coenzyme A Ligase, EC 6.2.1.3
   ATP + CoA + Omega-3-Arachidonic Acid <=> AMP + Diphosphate + (8Z,11Z,14Z,17Z)-Eicosatetraenoyl Coenzyme A  (cytosol)
   Genes: ACSL1
   Note: rev version  so additional rxn doesn't need to be added to "unload" AA alternate to arachidonic acid (n-3 rather than n-6) NJ

1093. RE3170
   H+ + (8Z,11Z,14Z,17Z)-Eicosatetraenoyl Coenzyme A + Malonyl Coenzyme A => CO2 + CoA + 3-Oxo-Docosa-10,13,16,19-All-Cis-Tetraenoyl Coenzyme A  (cytosol)
   Genes: (ELOVL2) or (ELOVL5) or (ELOVL4) or (ELOVL6)

1094. RE3171, EC 1.3.3.6
   H+ + NADPH + 3-Oxo-Docosa-10,13,16,19-All-Cis-Tetraenoyl Coenzyme A <=> NADP+ + 3(S)-Hydroxy-Docosa-10,13,16,19-All-Cis-Tetraenoyl Coenzyme A  (cytosol)

1095. RE3172, EC 6.2.1.3
   3(S)-Hydroxy-Docosa-10,13,16,19-All-Cis-Tetraenoyl Coenzyme A <=> H2O + Trans,Cis,Cis,Cis,Cis-2,10,13,16,19-Docosapentaenoyl Coenzyme A  (cytosol)

1096. RE3169, EC 4.2.1.17
   H+ + NADPH + Trans,Cis,Cis,Cis,Cis-2,10,13,16,19-Docosapentaenoyl Coenzyme A <=> NADP+ + 10Z,13Z,16Z,19Z-Docosatetraenoyl Coenzyme A  (cytosol)

1097. RE3174
   H+ + Malonyl Coenzyme A + 10Z,13Z,16Z,19Z-Docosatetraenoyl Coenzyme A => CO2 + CoA + 3-Oxo-Tetracosa-12,15,18,21-All-Cis-Tetraenoyl Coenzyme A  (cytosol)
   Genes: (ELOVL2) or (ELOVL5) or (ELOVL4) or (ELOVL6)

1098. Palmitoyl Coenzyme A Hydrolase, EC 3.1.2.2
   H2O + 10Z,13Z,16Z,19Z-Docosatetraenoyl Coenzyme A => H+ + CoA + 10Z,13Z,16Z,19Z-Docosatetraenoic Acid  (cytosol)
   Genes: (ACOT2) or (ACOT7) or (ACOT4) or (LOC344967) or (BAAT) or (ACOT1) or (ACOT6)

1099. Palmitoyl Coenzyme A Hydrolase, EC 3.1.2.2
   H2O + (8Z,11Z,14Z,17Z)-Eicosatetraenoyl Coenzyme A => H+ + CoA + Omega-3-Arachidonic Acid  (cytosol)
   Genes: (ACOT2) or (ACOT7) or (ACOT4) or (LOC344967) or (BAAT) or (ACOT1) or (ACOT6)

1100. Palmitoyl Coenzyme A Hydrolase, EC 3.1.2.2
   H2O + Stearidonoyl Coenzyme A => H+ + CoA + Stearidonic Acid C18:4, N-3  (cytosol)
   Genes: (ACOT2) or (ACOT7) or (ACOT4) or (LOC344967) or (BAAT) or (ACOT1) or (ACOT6)

1101. Long-Chain-Fatty-Acid---Coa Ligase, EC 6.2.1.3
   8 H+ + ATP + CoA + Stearidonic Acid C18:4, N-3 => AMP + Diphosphate + Stearoyl Coenzyme A (N-C18:0 Coenzyme A)  (cytosol)
   Genes: (SLC27A2) or (ACSL1) or (ACSL3) or (ACSL4) or (ACSL6) or (ACSL5) or (ACSBG2)

1102. Fatty-Acid- Coenzyme A Ligase, EC 6.2.1.3
   ATP + CoA + Arachidonate <=> AMP + Diphosphate + Arachidonoyl Coenzyme A  (cytosol)
   Genes: (ACSL1) or (ACSL3) or (ACSL4) or (ACSBG2)
   Note: rev version  so additional rxn doesn't need to be added to "unload" AA NJ. Merged GPR from FACOAL204 and FACOAL204i - (May 2011) IT

1103. RE3151, EC 1.1.1.145
   H+ + Arachidonoyl Coenzyme A + Malonyl Coenzyme A => CO2 + CoA + 3-Oxo-Docosa-7,10,13,16-All-Cis-Tetraenoyl Coenzyme A  (cytosol)
   Genes: (ELOVL2) or (ELOVL5) or (ELOVL4) or (ELOVL6)

1104. RE3152, EC 1.1.1.145
   H+ + NADPH + 3-Oxo-Docosa-7,10,13,16-All-Cis-Tetraenoyl Coenzyme A <=> NADP+ + 3(S)-Hydroxy-Docosa-7,10,13,16-All-Cis-Tetraenoyl Coenzyme A  (cytosol)

1105. RE3153
   3(S)-Hydroxy-Docosa-7,10,13,16-All-Cis-Tetraenoyl Coenzyme A <=> H2O + 2E,7Z,10Z,13Z,16Z-Docosapentaenoyl Coenzyme A  (cytosol)

1106. Palmitoyl Coenzyme A Hydrolase, EC 3.1.2.2
   H2O + Arachidonoyl Coenzyme A => H+ + CoA + Arachidonate  (cytosol)
   Genes: (ACOT2) or (ACOT7) or (ACOT4) or (LOC344967) or (BAAT) or (ACOT1) or (ACOT6)

1107. Fatty-Acid- Coenzyme A Ligase, EC 6.2.1.3
   ATP + CoA + Timnodonic Acid C20:5, N-3 <=> AMP + Diphosphate + Eicosa-5,8,11,14,17-All-Cis-Pentaenoyl Coenzyme A  (cytosol)
   Genes: ACSL1

1108. RE3120
   H+ + Eicosa-5,8,11,14,17-All-Cis-Pentaenoyl Coenzyme A + Malonyl Coenzyme A => CO2 + CoA + 3-Oxo-Docosa-7,10,13,16,19-All-Cis-Pentaenoyl Coenzyme A  (cytosol)
   Genes: (ELOVL2) or (ELOVL5) or (ELOVL4) or (ELOVL6)

1109. RE3121, EC 6.2.1.3
   H+ + NADPH + 3-Oxo-Docosa-7,10,13,16,19-All-Cis-Pentaenoyl Coenzyme A <=> NADP+ + 3(S)-Hydroxy-Docosa-7,10,13,16,19-All-Cis-Pentaenoyl Coenzyme A  (cytosol)

1110. RE3122, EC 6.2.1.24
   3(S)-Hydroxy-Docosa-7,10,13,16,19-All-Cis-Pentaenoyl Coenzyme A <=> H2O + 2-Trans-7,10,13,16,19-All-Cis-Docosahexaenoyl Coenzyme A  (cytosol)

1111. RE3119
   H+ + NADPH + 2-Trans-7,10,13,16,19-All-Cis-Docosahexaenoyl Coenzyme A <=> NADP+ + Docosa-7,10,13,16,19-All-Cis-Pentaenoyl Coenzyme A  (cytosol)

1112. Fatty-Acid- Coenzyme A Ligase, EC 6.2.1.3
   ATP + CoA + Docosapentaenoic Acid <=> AMP + Diphosphate + Docosa-7,10,13,16,19-All-Cis-Pentaenoyl Coenzyme A  (cytosol)
   Genes: ACSL1

1113. RE3124, EC 4.2.1.17
   H+ + Docosa-7,10,13,16,19-All-Cis-Pentaenoyl Coenzyme A + Malonyl Coenzyme A => CO2 + CoA + 3-Oxo-All-Cis-6,9,12,15,18-Tetracosapentaenoyl Coenzyme A  (cytosol)
   Genes: (ELOVL2) or (ELOVL5) or (ELOVL4) or (ELOVL6)

1114. Palmitoyl Coenzyme A Hydrolase, EC 3.1.2.2
   H2O + Docosa-7,10,13,16,19-All-Cis-Pentaenoyl Coenzyme A => H+ + CoA + Docosapentaenoic Acid  (cytosol)
   Genes: (ACOT2) or (ACOT7) or (ACOT4) or (LOC344967) or (BAAT) or (ACOT1) or (ACOT6)

1115. Palmitoyl Coenzyme A Hydrolase, EC 3.1.2.2
   H2O + Eicosa-5,8,11,14,17-All-Cis-Pentaenoyl Coenzyme A => H+ + CoA + Timnodonic Acid C20:5, N-3  (cytosol)
   Genes: (ACOT2) or (ACOT7) or (ACOT4) or (LOC344967) or (BAAT) or (ACOT1) or (ACOT6)

1116. Fatty-Acid- Coenzyme A Ligase, EC 6.2.1.3
   ATP + CoA + (4Z,7Z,10Z,13Z,16Z)-Docosa-4,7,10,13,16-Pentaenoic Acid <=> AMP + Diphosphate + (4Z,7Z,10Z,13Z,16Z)-Docosapentaenoyl Coenzyme A  (cytosol)
   Genes: ACSL1

1117. Palmitoyl Coenzyme A Hydrolase, EC 3.1.2.2
   H2O + (4Z,7Z,10Z,13Z,16Z)-Docosapentaenoyl Coenzyme A => H+ + CoA + (4Z,7Z,10Z,13Z,16Z)-Docosa-4,7,10,13,16-Pentaenoic Acid  (cytosol)
   Genes: (ACOT2) or (ACOT7) or (ACOT4) or (LOC344967) or (BAAT) or (ACOT1) or (ACOT6)

1118. Fatty-Acid- Coenzyme A Ligase, EC 6.2.1.3
   ATP + CoA + Cervonic Acid, C22:6 N-3 <=> AMP + Diphosphate + Cervonyl Coenzyme A  (cytosol)
   Genes: ACSL1

1119. Palmitoyl Coenzyme A Hydrolase, EC 3.1.2.2
   H2O + Cervonyl Coenzyme A => H+ + CoA + Cervonic Acid, C22:6 N-3  (cytosol)
   Genes: (ACOT2) or (ACOT7) or (ACOT4) or (LOC344967) or (BAAT) or (ACOT1) or (ACOT6)

1120. Fatty-Acid- Coenzyme A Ligase, EC 6.2.1.3
   ATP + CoA + 9Z,12Z,15Z,18Z-Tetracosatetraenoic Acid <=> AMP + Diphosphate + (9Z,12Z,15Z,18Z)-Tetracosatetraenoyl Coenzyme A  (cytosol)
   Genes: ACSL1

1121. Palmitoyl Coenzyme A Hydrolase, EC 3.1.2.2
   H2O + (9Z,12Z,15Z,18Z)-Tetracosatetraenoyl Coenzyme A => H+ + CoA + 9Z,12Z,15Z,18Z-Tetracosatetraenoic Acid  (cytosol)
   Genes: (ACOT2) or (ACOT7) or (ACOT4) or (LOC344967) or (BAAT) or (ACOT1) or (ACOT6)

1122. Fatty-Acid- Coenzyme A Ligase, EC 6.2.1.3
   ATP + CoA + 6Z,9Z,12Z,15Z,18Z-Tetracosapentaenoic Acid <=> AMP + Diphosphate + Tetracosa-6,9,12,15,18-All-Cis-Pentaenoyl Coenzyme A  (cytosol)
   Genes: ACSL1

1123. Palmitoyl Coenzyme A Hydrolase, EC 3.1.2.2
   H2O + Tetracosa-6,9,12,15,18-All-Cis-Pentaenoyl Coenzyme A => H+ + CoA + 6Z,9Z,12Z,15Z,18Z-Tetracosapentaenoic Acid  (cytosol)
   Genes: (ACOT2) or (ACOT7) or (ACOT4) or (LOC344967) or (BAAT) or (ACOT1) or (ACOT6)

1124. Fatty-Acid- Coenzyme A Ligase, EC 6.2.1.3
   ATP + CoA + 9Z,12Z,15Z,18Z,21Z-Tetracosapentaenoic Acid <=> AMP + Diphosphate + (9Z,12Z,15Z,18Z,21Z)-Tetracosapentaenoyl Coenzyme A  (cytosol)
   Genes: ACSL1

1125. Palmitoyl Coenzyme A Hydrolase, EC 3.1.2.2
   H2O + (9Z,12Z,15Z,18Z,21Z)-Tetracosapentaenoyl Coenzyme A => H+ + CoA + 9Z,12Z,15Z,18Z,21Z-Tetracosapentaenoic Acid  (cytosol)
   Genes: (ACOT2) or (ACOT7) or (ACOT4) or (LOC344967) or (BAAT) or (ACOT1) or (ACOT6)

1126. Fatty-Acid- Coenzyme A Ligase, EC 6.2.1.3
   ATP + CoA + 6Z,9Z,12Z,15Z,18Z,21Z-Tetracosahexaenoic Acid => AMP + Diphosphate + Tetracosa-6,9,12,15,18,21-All-Cis-Hexaenoyl Coenzyme A  (cytosol)
   Genes: ACSL1

1127. Palmitoyl Coenzyme A Hydrolase, EC 3.1.2.2
   H2O + Tetracosa-6,9,12,15,18,21-All-Cis-Hexaenoyl Coenzyme A => H+ + CoA + 6Z,9Z,12Z,15Z,18Z,21Z-Tetracosahexaenoic Acid  (cytosol)
   Genes: (ACOT2) or (ACOT7) or (ACOT4) or (LOC344967) or (BAAT) or (ACOT1) or (ACOT6)

1128. Fatty-Acid- Coenzyme A Ligase (N-C26:0), EC 6.2.1.3
   ATP + CoA + Cerotic Acid <=> AMP + Diphosphate + Hexacosanoyl Coenzyme A  (cytosol)
   Genes: ACSL1
   Note: cytoplasmic version -NJ

1129. Palmitoyl Coenzyme A Hydrolase, EC 3.1.2.2
   H2O + Hexacosanoyl Coenzyme A => H+ + CoA + Cerotic Acid  (cytosol)
   Genes: (ACOT2) or (ACOT7) or (ACOT4) or (LOC344967) or (BAAT) or (ACOT1) or (ACOT6)

1130. 2-Hydroxyphytanoyl Coenzyme A Lyase, EC 3.6.3.10
   2-Hydroxyphytanoyl Coenzyme A => Formyl Coenzyme A + Pristanal  (peroxisome)
   Genes: HYAL6P
   Note: pristanal is the fatty aldehyde analog of pristanic acid Catalyzes a carbon-carbon cleavage reaction; cleaves a 2-hydroxy-3-methylacyl-CoA into formyl-CoA and a 2-methyl-branched fatty aldehyde. NJ

1131. Malonyl Coenzyme A Decarboxylase Cytoplasmic, EC 4.1.1.9
   H+ + Malonyl Coenzyme A => CO2 + Acetyl Coenzyme A  (cytosol)
   Genes: MLYCD

1132. Acetyl Coenzyme A Carboxylase, EC 6.4.1.2
   ATP + Bicarbonate + Acetyl Coenzyme A => H+ + ADP + Orthophosphate + Malonyl Coenzyme A  (cytosol)
   Genes: ACACA

1133. Phytanoyl Coenzyme A Dioxygenase, Peroxisomal, EC 1.14.11.18
   Oxygen + 2-Oxoglutarate + Phytanoyl Coenzyme A => CO2 + 2-Hydroxyphytanoyl Coenzyme A + Succinate  (peroxisome)
   Genes: PHYH

1134. Fatty Acid Alpha Oxidation (2-Hydroxyphytanoyl Coenzyme A) (NADP), Peroxisomal
   H2O + 2-Hydroxyphytanoyl Coenzyme A + NADP+ => 2 H+ + Formyl Coenzyme A + NADPH + Pristanic Acid  (peroxisome)
   Genes: (ALDH3A2) and (HACL1)
   Evidence: PMID 11356164

1135. Fatty Acid Alpha Oxidation (2-Hydroxyphytanoyl Coenzyme A) (NAD), Peroxisomal
   NAD+ + H2O + 2-Hydroxyphytanoyl Coenzyme A => 2 H+ + NADH + Formyl Coenzyme A + Pristanic Acid  (peroxisome)
   Genes: (ALDH3A2) and (HACL1)
   Evidence: PMID 11356164

1136. Peroxisomal Acyl Coenzyme A Thioesterase
   H2O + Phytanoyl Coenzyme A => H+ + CoA + Phytanate  (peroxisome)
   Genes: ACOT2

1137. Fatty Acid Activation (C16Br), Peroxisomal
   CoA + ATP + Phytanate => AMP + Diphosphate + Phytanoyl Coenzyme A  (peroxisome)
   Genes: SLC27A2

Boundary reactions, cytosol, both ways: Decenoyl Coenzyme A; Octenoyl Coenzyme A; Trans-Dodec-2-Enoyl Coenzyme A; Decadienoyl Coenzyme A; Octadecenoyl Coenzyme A; Tetradecadienoyl Coenzyme A; Tetradecenoyl Coenzyme A.

Boundary reactions, extracellular space, both ways: Decanoate (N-C10:0); Cis,Cis-11,14-Eicosadienoic Acid.